One subsystem of blankName (saracardoso/Metabolic_Models), a genome-scale metabolic model of Homo sapiens: 53 reactions and 40 genes.

- H+ + phenylalanine -> CO2 + phenethylamine in the cytosol. MAR04681 (EC 4.1.1.28), encoded by DDC. KEGG R00699; MetaNetX MNXR102650. Closed in the default model.
- H2O + O2 + phenethylamine -> H+ + H2O2 + NH3 + phenylacetaldehyde in the cytosol. MAR04682 (EC 1.4.3.4, 1.4.3.21), encoded by AOC1 or MAOB or AOC3 or AOC2 or MAOA. KEGG R02613; MetaNetX MNXR102461. Closed in the default model.
- H2O + NAD+ + phenylacetaldehyde -> 2 H+ + NADH + phenylacetate in the cytosol. MAR04683 (EC 1.2.1.5, 1.2.1.39), encoded by ALDH3B1 or ALDH3A1 or ALDH3B2 or ALDH1A3. PMID 15230339. KEGG R02536; MetaNetX MNXR95743. Closed in the default model.
- 2 H+ + NADPH + phenylacetate -> H2O + NADP+ + phenylacetaldehyde in the cytosol. MAR04686 (EC 1.2.1.5), encoded by ALDH3B1 or ALDH3A1 or ALDH3B2 or ALDH1A3. PMID 17379813, 18621017. KEGG R02537; MetaNetX MNXR95742. Closed in the default model.
- H+ + NADPH + O2 + phenethylamine -> H2O + NADP+ + tyramine in the cytosol. Formation of Tyraminium, no gene assigned. PMID 23683503. Closed in the default model.
- PAPS + tyramine -> H+ + PAP + tyramine-O-sulfate in the cytosol. MAR08535 (EC 2.8.2.1), encoded by SULT1A1 or SULT1A2 or SULT1A4 or SULT1A3. MetaNetX MNXR104984. Closed in the default model.
- H+ + NADPH + O2 + tyramine -> dopamine + H2O + NADP+ in the cytosol. Formation of Dopamine, no gene assigned. PMID 23683503. Closed in the default model.
- dopamine + PAPS -> dopamine-3-O-sulfate + H+ + PAP in the cytosol. MAR07689 (EC 2.8.2.1), encoded by SULT1A1 or SULT1A2 or SULT1A4 or SULT1A3. MetaNetX MNXR97755.
- dopamine + PAPS -> H+ + PAP + Dopamine 4-O-Sulphate in the cytosol. Dopamine 4-O-Sulfotransferase (EC 2.8.2.1), encoded by SULT1A1 or SULT1A3. PMID 23683503.
- dopamine + UDP-glucuronate -> H+ + UDP + Dopamine-4-O-Glucuronide in the cytosol. Dopamine 4-O-Glucuronidation (EC 2.4.1.17), encoded by (CHPF and CHSY1) or CSGALNACT1 or CSGALNACT2 or CHSY3. PMID 19116261.
- dopamine + UDP-glucuronate -> H+ + UDP + Dopamine-3-O-Glucuronide in the cytosol. Dopamine 3-O-Glucuronidation (EC 2.4.1.17), encoded by (CHPF and CHSY1) or CSGALNACT1 or CSGALNACT2 or CHSY3. PMID 23683503.
- 2 dopamine + O2 -> 2 dopamine-O-quinone + 2 H2O in the cytosol. Tyrosinase: Dopamine Oxidation (EC 1.14.18.1), encoded by TYR. PMID 10563835.
- cysteine + dopamine-O-quinone -> 5-S-Cysteinyldopamine in the cytosol. Dopamine-O-Quinone Cysteine Addition, no gene assigned. PMID 9952424. Closed in the default model.
- homogentisate + NADPH + O2 -> CO2 + gentisate aldehyde + H2O + NADP+ in the cytosol. MAR04702 (EC 4.1.1.-), no gene assigned. KEGG R02518; MetaNetX MNXR107561.
- gentisate aldehyde + H2O + NAD+ -> 2,5-dihydroxybenzoate + 2 H+ + NADH in the cytosol. MAR04703 (EC 1.2.1.29), encoded by AOX1. PMID 11569919, 16143537. KEGG R02655; MetaNetX MNXR105348.
- gentisate aldehyde + H2O + O2 -> 2,5-dihydroxybenzoate + H+ + H2O2 in the cytosol. MAR04704 (EC 1.2.3.1), encoded by AOX1. PMID 11569919, 16143537. KEGG R02657; MetaNetX MNXR105349. Closed in the default model.
- H+ + NADPH + O2 -> H2O2 + NADP+ in the cytosol. MAR07701 (EC 1.11.1.-, 1.6.3.1), encoded by DUOX1 or DUOX2. Rhea 11261, 11260; KEGG R07172; MetaNetX MNXR100492. Closed in the default model.
- noradrenaline + PAPS -> H+ + norepinephrine sulfate + PAP in the cytosol. MAR08094, encoded by SULT1A3. MetaNetX MNXR102016.
- H2O + methylamine + O2 -> formaldehyde + H+ + H2O2 + NH3 in the cytosol. MAR08529 (EC 1.4.3.6, 1.4.3.21, 1.4.3.22), encoded by AOC1 or AOC3 or AOC2. KEGG R06154; MetaNetX MNXR101406. Closed in the default model.
- formaldehyde + GSH <-> hydroxymethylglutathione in the cytosol. MAR03935 (EC 4.4.1.22), encoded by HMGCL. KEGG R06982; MetaNetX MNXR105462, MNXR99239.
- formaldehyde + GSH + NAD+ <-> formylglutathione + H+ + NADH in the cytosol. MAR08530 (EC 1.1.1.1), encoded by ADHFE1 or ADH6 or ADH1A or ADH7 or ADH1B or ADH5 or ADH4 or ADH1C. MetaNetX MNXR99238.
- PAPS + triiodothyronine -> 3,5,3-triiodothyronine-4-sulfate + H+ + PAP in the cytosol. MAR08534 (EC 2.8.2.1), encoded by SULT1A1 or SULT1A2 or SULT1A4 or SULT1A3. MetaNetX MNXR104937. Closed in the default model.
- O2 + tetrahydrobiopterin + tyrosine -> 4alpha-hydroxytetrahydrobiopterin + L-dopa in the cytosol. MAR08537 (EC 1.14.16.2), encoded by TH. KEGG R07212; MetaNetX MNXR104986. Closed in the default model.
- 2 L-dopa + O2 -> 2 H2O + 2 L-dopaquinone in the cytosol. MAR08542 (EC 1.14.18.1), encoded by TYR. Rhea 34288, 34287; KEGG R00045; MetaNetX MNXR104992.
- O2 + 2 tyrosine -> 2 L-dopa in the cytosol. MAR08541 (EC 1.14.18.1), encoded by TYR. KEGG R00031; MetaNetX MNXR104991. Closed in the default model.
- H2O + methylamine + O2 -> formaldehyde + H2O2 + NH4+ in the cytosol. Methylamine Oxidase (EC 1.4.3.6), encoded by AOC1 or AOC3 or AOC2. PMID 11136547, 14715500, 9131641. Rhea 59421, 59420; MetaNetX MNXR101406. Closed in the default model.
- acetyl-CoA + tyrosine -> CoA + H+ + N-Acetyl-Tyrosine in the mitochondria. Acetylation of Tyrosine (EC 2.3.1.1), no gene assigned. PMID 7705801, 2507878, 11005799. Closed in the default model.
- fumarylacetoacetate + H+ + NADH -> NAD+ + Succinyl-Acetoacetate in the cytosol. Alternative Route for Formation of Succinylacetone, from Fumarylacetoacetate, no gene assigned. PMID 270706, 8790725, 12052898, 16448836, 7246125, 8776026. Closed in the default model.
- H+ + Succinyl-Acetoacetate -> CO2 + Succinylacetone in the cytosol. Alternative Route for Formation of Succinylacetone, from Succinyl-Acetoacetate, no gene assigned. PMID 270706, 8790725, 12052898, 16448836, 7246125, 8776026.
- 4-maleylacetoacetate + H+ + NADH -> NAD+ + Succinyl-Acetoacetate in the cytosol. Alternative Route for Formation of Succinylacetone, from Maleylacetoacetate, no gene assigned. PMID 270706, 8790725, 12052898, 16448836, 7246125, 8776026.
- 3-O-methyldopa + AKG -> glutamate + Vanilpyruvic Acid in the cytosol. Formation of Vanilpyruvic Acid from Vanilalanine (EC 2.6.1.2), encoded by GPT2 or GPT. Closed in the default model.
- H+ + NADH + Vanilpyruvic Acid -> NAD+ + Vanil-Lactate in the cytosol. Formation of Vanil-Lactate, no gene assigned. Closed in the default model.
- acetyl-CoA + 3-O-methyldopa -> CoA + H+ + N-Acetylvanilalanine in the mitochondria. Acetylation of 3-Methoxy-Tyrosine, no gene assigned. Closed in the default model.
- 3,4-dihydroxyphenylacetaldehyde + H+ + NADPH -> NADP+ + 3,4-Dihydroxyphenylethanol in the cytosol. 3, 4-Dihydroxyphenylethanol:NADP+ Reductase (EC 1.1.1.2), encoded by AKR1A1. PMID 10797558.
- H2O + 5-S-glutathionyl-L-dopa -> glutamate + 5-S-Cysteinylglycine Dopa in the extracellular. Gamma-Glutamyltransferase (EC 2.3.2.2), encoded by GGT5. PMID 9195564. Closed in the default model.
- H2O + 5-S-Cysteinylglycine Dopa -> glycine + 5-S-cysteinyldopa in the extracellular. Cysteinylglycine Dipeptidase, no gene assigned. PMID 9195564. Closed in the default model.
- H2O + NAD+ + phenylacetaldehyde -> 2 H+ + NADH + phenylacetate in the mitochondria. MAR04685 (EC 1.2.1.5, 1.2.1.39), encoded by ALDH3B1 or ALDH3A1 or ALDH3B2 or ALDH1A3. PMID 15230339. KEGG R02536; MetaNetX MNXR95743. Closed in the default model.
- 2 H+ + NADPH + phenylacetate -> H2O + NADP+ + phenylacetaldehyde in the mitochondria. MAR04687 (EC 1.2.1.5), encoded by ALDH3B1 or ALDH3A1 or ALDH3B2 or ALDH1A3. PMID 17379813, 18621017. KEGG R02537; MetaNetX MNXR95742. Closed in the default model.
- 2 H+ + H2O2 + 2 iodide -> 2 H2O + iodine in the cytosol. MAR06988 (EC 1.11.1.8), encoded by TPO. KEGG R02810; MetaNetX MNXR104857.
- 3-iodo-L-tyrosine + iodine -> 3,5-diiodo-L-tyrosine + H+ + iodide in the cytosol. MAR08543 (EC 1.11.1.8), encoded by TPO. MetaNetX MNXR100792.
- iodine + tyrosine -> 3-iodo-L-tyrosine + H+ + iodide in the cytosol. MAR08544 (EC 1.11.1.8), encoded by TPO. MetaNetX MNXR100795.
- 2 2-carboxy-2,3-dihydro-5,6-dihydroxyindole + O2 -> 2 H2O + 2 L-dopachrome in the cytosol. MAR08533 (EC 1.14.18.1), encoded by TYR. MetaNetX MNXR97753. Closed in the default model.
- H+ + L-dopachrome -> CO2 + 5,6-dihydroxyindole in the cytosol. MAR09733, no gene assigned. KEGG R03674; MetaNetX MNXR108330. Closed in the default model.
- O2 + 2 5,6-dihydroxyindole -> 2 H2O + 2 indole-5,6-quinone in the cytosol. MAR09734 (EC 1.14.18.1), encoded by TYR. Rhea 33516, 33515; KEGG R04884; MetaNetX MNXR109190. Closed in the default model.
- 5,6-dihydroxyindole-2-carboxylate + O2 + indole-5,6-quinone -> H2O + eumelanin in the cytosol. MAR08540, no gene assigned. MetaNetX MNXR104987. Closed in the default model.
- H+ + L-dopachrome + NADH -> 2-carboxy-2,3-dihydro-5,6-dihydroxyindole + NAD+ in the cytosol. RE3198C, no gene assigned. PMID 11744399. MetaNetX MNXR103828. Closed in the default model.
- H+ + L-dopachrome -> CO2 + dopaminochrome in the cytosol. L-Dopachrome Decarboxylation, no gene assigned. PMID 23683503. Closed in the default model.
- 2,3-Dihydro-1H-Indole-5,6-Dione <-> dopaminochrome in the cytosol. 2, 3-Dihydro-1H-Indole-5, 6-Dione Tautomerization, no gene assigned.
- 2 dopaminochrome + O2 -> 2 H2O + 2 indole-5,6-quinone in the cytosol. Tyrosinase: 5, 6-Dihydroxyindole Oxygen Oxidoreductase (EC 1.14.18.1), encoded by TYR. PMID 24548101. Closed in the default model.
- leukoaminochrome + O2 -> H2O2 + 2,3-Dihydro-1H-Indole-5,6-Dione in the cytosol. Leukoaminochrome Autoxidation, no gene assigned. PMID 22966478.
- H+ + NADPH + 2,3-Dihydro-1H-Indole-5,6-Dione -> leukoaminochrome + NADP+ in the cytosol. Dt-Diaphorase: NADP Quinone Oxireductase, encoded by NQO1. PMID 22966478.
- H+ + NADH + 2,3-Dihydro-1H-Indole-5,6-Dione -> leukoaminochrome + NAD+ in the cytosol. Dt-Diaphorase: NAD Quinone Oxireductase, encoded by NQO1. PMID 22966478.
- GSH + 2,3-Dihydro-1H-Indole-5,6-Dione -> 4-S-Glutathionyl-5,6-Dihydroxyindoline in the cytosol. 2, 3-Dihydro-1H-Indole-5, 6-Dione Glutathione Conjugation (EC 2.5.1.18), encoded by GSTM2. PMID 24548101. Closed in the default model.

Subsystem: Tyrosine metabolism